1496.6002.PATRIC.KEGGprot.bhi (csbl/cdifficile_diet_interactions): Folate biosynthesis
Organism: an organism or community that the file does not name
12 reactions and 19 genes.
The model file names no subsystems; reactions are grouped by the subsystem or pathway that their identifiers have in BiGG, VMH, KEGG or MetaCyc, so a group may be only a fragment of its pathway.
The model names genes by KEGG entries, such as tphg:FUT81_11845. These are probably homologs, not this organism's own genes.

1. Molybdenum Cofactor Biosynthesis Protein 1 (rxn24829_c), EC 4.1.99.18
   H2O + GTP => 8-amino-2,12,12-trihydroxy-4,4a,5a,6,9,10,11,11a,12,12a-decahydro-[1,3,2]dioxaphosphinino[4',5':5,6]pyrano[3,2-g]pteridine 2-oxide + PPi + H+  (cytosol)
   Genes: tphg:FUT81_11845 or abi:Aboo_1203 or mev:Metev_1605 or cdf:CD630_17130 or tba:TERMP_00930

2. Gtp 8,9-Hydrolase (rxn00302_c), EC 3.5.4.16
   H2O + GTP => Formamidopyrimidine nucleoside triphosphate + H+  (cytosol)
   Genes: ccoc:CCON33237_0885 or cdf:CD630_14490 or fva:FV113G1_34140

3. Formamidopyrimidine Nucleoside Triphosphate Amidohydrolase (rxn03419_c), EC 3.5.4.16
   H2O + Formamidopyrimidine nucleoside triphosphate <=> 2,5-Diaminopyrimidine nucleoside triphosphate + Formate + H+  (cytosol)
   Genes: ccoc:CCON33237_0885 or cdf:CD630_14490 or fva:FV113G1_34140

4. 2,5-Diaminopyrimidine Nucleoside Triphosphate Mutase (rxn03421_c), EC 3.5.4.16
   2,5-Diaminopyrimidine nucleoside triphosphate <=> 2,5-Diamino-6-(5'-triphosphoryl-3',4'-trihydroxy-2'-oxopentyl)- amino-4-oxopyrimidine  (cytosol)
   Genes: ccoc:CCON33237_0885 or cdf:CD630_14490 or fva:FV113G1_34140

5. 2-Amino-4-Hydroxy-6-(Erythro-1,2,3-Trihydroxypropyl) Dihydropteridine Triphosphate Hydrolase (rxn03174_c), EC 3.5.4.16
   2,5-Diamino-6-(5'-triphosphoryl-3',4'-trihydroxy-2'-oxopentyl)- amino-4-oxopyrimidine => H2O + 7,8-Dihydroneopterin 3'-triphosphate  (cytosol)
   Genes: ccoc:CCON33237_0885 or cdf:CD630_14490 or fva:FV113G1_34140

6. 2-Amino-4-Hydroxy-6-(Erythro-1,2,3-Trihydroxypropyl) Dihydropteridine Triphosphate Phosphohydrolase (Alkaline Optimum) (rxn03167_c), EC 3.1.3.1
   7,8-Dihydroneopterin 3'-triphosphate + 3 H2O => Dihydroneopterin + 3 Phosphate + 2 H+  (cytosol)
   Genes: llm:llmg_1854 or pmo:Pmob_1448

7. Dihydroneopterin Aldolase (rxn30368_c), EC 4.1.2.25
   Dihydroneopterin <=> Glycolaldehyde + 6-hydroxymethyl dihydropterin  (cytosol)
   Genes: cdf:CD630_14510

8. 2-amino-4-hydroxy-6-hydroxymethyldihydropteridine diphosphokinase (rxn30396_c), EC 2.7.6.3
   6-hydroxymethyl dihydropterin + ATP <=> 2-Amino-4-hydroxy-6-hydroxymethyl-7-8-dihydropteridinediphosphate + AMP + 2 H+  (cytosol)
   Genes: cdf:CD630_14520

9. (2-amino-4-hydroxy-7,8-dihydropteridin-6-yl)methyl-diphosphate:4-aminobenzoate 2-amino-4-hydroxydihydropteridine-6-methenyltransferase (rxn30380_c), EC 2.5.1.15
   ABEE + 2-Amino-4-hydroxy-6-hydroxymethyl-7-8-dihydropteridinediphosphate => PPi + Dihydropteroate  (cytosol)
   Genes: pdc:CDIF630_01614

10. 7,8-dihydrofolate synthetase (rxn19488_c), EC 6.3.2.12, 6.3.2.17
   Dihydropteroate + ATP + L-Glutamate => ADP + Phosphate + H+ + Dihydrofolate  (cytosol)
   Genes: erm:EYR00_09860 or cdc:CD196_3065

11. Aminodeoxychorismate Synthase (rxn20499_c), EC 2.6.1.85
   L-Glutamine + Chorismate <=> L-Glutamate + ADC  (cytosol)
   Genes: cdf:CD630_14450 or cdf:CD630_14460

12. Aminodeoxychorismate Lyase (rxn19071_c), EC 4.1.3.38
   ADC => ABEE + Pyruvate + H+  (cytosol)
   Genes: cst:CLOST_1762 or cdf:CD630_14470